AGORA2 Salmonella enterica subsp enterica serovar Infantis str SARB27: Nitrogen metabolism
Organism: Salmonella enterica subsp enterica serovar Infantis str SARB27
4 reactions and 4 genes.

reaction | equation | compartment | EC | gene rule | PMID
NADH:hydroxylamine oxidoreductase | H2O + NAD+ + Ammonium ⇌ 2 H+ + Hydroxylamine + NADH | cytosol | - | SEENIN0B_RS11180 or WP_000458785.1 | -
nitric oxide dioxygenase | NADH + 2 Nitric oxide + 2 O2 → H+ + NAD+ + 2 Nitrate | cytosol | 1.14.12.17 | 596155.6.2646_88.peg | -
nitric oxide dioxygenase | NADPH + 2 Nitric oxide + 2 O2 → H+ + NADP+ + 2 Nitrate | cytosol | 1.14.12.17 | 596155.6.2646_88.peg | -
Ureidoglycolate hydrolase | H2O + 2 H+ + (-)-Ureidoglycolate → CO2 + glyoxylate + 2 Ammonium | cytosol | 3.5.3.19 | SEENIN0B_RS09295 | -